One subsystem of BiGGr 562_47724, a genome-scale metabolic model of Escherichia coli (genome 562.47724): 268 reactions and 8 genes (part 2 of 2).
The model file names no subsystems; reactions are grouped by the subsystem or pathway that their identifiers have in BiGG, VMH, KEGG or MetaCyc, so a group may be only a fragment of its pathway.

135. N-Acetyl-D-glucosamine transport via diffusion (extracellular to periplasm)
   N-acetyl-D-glucosamine [extracellular space] ⇌ N-acetyl-D-glucosamine [periplasm]
   Genes: AGOBELDC_04049 or AGOBELDC_00087 or AGOBELDC_00568 or AGOBELDC_01471

136. L-methionine transport via diffusion (extracellular to periplasm)
   L-methionine [extracellular space] ⇌ L-methionine [periplasm]
   Genes: AGOBELDC_04049 or AGOBELDC_00087 or AGOBELDC_00568 or AGOBELDC_01471

137. mannitol transport via diffusion (extracellular to periplasm)
   D-mannitol [extracellular space] ⇌ D-mannitol [periplasm]
   Genes: AGOBELDC_00568 or AGOBELDC_01471 or AGOBELDC_04049 or AGOBELDC_00087

138. glucose 6-phosphate transport via diffusion (extracellular to periplasm)
   D-glucopyranose 6-phosphate(2-) [extracellular space] ⇌ D-glucopyranose 6-phosphate(2-) [periplasm]
   Genes: AGOBELDC_04049 or AGOBELDC_00087 or AGOBELDC_00568 or AGOBELDC_01471

139. sodium transport via diffusion (extracellular to periplasm)
   sodium(1+) [extracellular space] ⇌ sodium(1+) [periplasm]
   Genes: AGOBELDC_04049 or AGOBELDC_00087 or AGOBELDC_00568 or AGOBELDC_01471

140. molybdate transport via diffusion (extracellular to periplasm)
   molybdate [extracellular space] ⇌ molybdate [periplasm]
   Genes: AGOBELDC_04049 or AGOBELDC_00087 or AGOBELDC_00568 or AGOBELDC_01471

141. nickel transport via diffusion (extracellular to periplasm)
   nickel(2+) [extracellular space] ⇌ nickel(2+) [periplasm]
   Genes: AGOBELDC_04049 or AGOBELDC_00087 or AGOBELDC_00568 or AGOBELDC_01471

142. Nicotinic acid transport via diffusion (extracellular to periplasm)
   nicotinate [extracellular space] ⇌ nicotinate [periplasm]
   Genes: AGOBELDC_04049 or AGOBELDC_00087 or AGOBELDC_00568 or AGOBELDC_01471

143. ammonia transport via diffusion (extracellular to periplasm)
   ammonium [extracellular space] ⇌ ammonium [periplasm]
   Genes: AGOBELDC_00568 or AGOBELDC_01471 or AGOBELDC_04049 or AGOBELDC_00087

144. hydrogen peroxide transport via diffusion (external)
   hydrogen peroxide [extracellular space] ⇌ hydrogen peroxide [periplasm]
   Genes: AGOBELDC_04049 or AGOBELDC_00087 or AGOBELDC_00568 or AGOBELDC_01471

145. adenine transport via diffusion (extracellular to periplasm)
   adenine [extracellular space] ⇌ adenine [periplasm]
   Genes: AGOBELDC_04049 or AGOBELDC_00087 or AGOBELDC_00568 or AGOBELDC_01471

146. arsenite transport via diffusion (extracellular to periplasm)
   arsenite(3-) [extracellular space] ⇌ arsenite(3-) [periplasm]
   Genes: AGOBELDC_04049 or AGOBELDC_00087 or AGOBELDC_00568 or AGOBELDC_01471

147. agmatine transport via diffusion (extracellular to periplasm)
   agmatinium(2+) [extracellular space] ⇌ agmatinium(2+) [periplasm]
   Genes: AGOBELDC_04049 or AGOBELDC_00087 or AGOBELDC_00568 or AGOBELDC_01471

148. L-alanine transport via diffusion (extracellular to periplasm)
   L-alanine [extracellular space] ⇌ L-alanine [periplasm]
   Genes: AGOBELDC_04049 or AGOBELDC_00568 or AGOBELDC_01471 or AGOBELDC_00087

149. beta-alanine transport via diffusion (extracellular to periplasm)
   beta-alanine [extracellular space] ⇌ beta-alanine [periplasm]
   Genes: AGOBELDC_04049 or AGOBELDC_00087 or AGOBELDC_00568 or AGOBELDC_01471

150. D-Alanine transport via diffusion (extracellular to periplasm)
   D-alanine [extracellular space] ⇌ D-alanine [periplasm]
   Genes: AGOBELDC_04049 or AGOBELDC_00087 or AGOBELDC_00568 or AGOBELDC_01471

151. 2-O-alpha-mannosyl-D-glycerate transport via diffusion (extracellular to periplasm)
   2-(alpha-D-mannosyl)-D-glycerate [extracellular space] ⇌ 2-(alpha-D-mannosyl)-D-glycerate [periplasm]
   Genes: AGOBELDC_04049 or AGOBELDC_00087 or AGOBELDC_00568 or AGOBELDC_01471

152. AMP transport via diffusion (extracellular to periplasm)
   adenosine 5'-monophosphate(2-) [extracellular space] ⇌ adenosine 5'-monophosphate(2-) [periplasm]
   Genes: AGOBELDC_01471 or AGOBELDC_04049 or AGOBELDC_00087 or AGOBELDC_00568

153. D-fructuronate transport via diffusion (extracellular)
   D-fructofuranuronate [extracellular space] ⇌ D-fructofuranuronate [periplasm]
   Genes: AGOBELDC_04049 or AGOBELDC_00087 or AGOBELDC_00568 or AGOBELDC_01471

154. L-arabinose transport via diffusion (extracellular to periplasm)
   aldehydo-L-arabinose [extracellular space] ⇌ aldehydo-L-arabinose [periplasm]
   Genes: AGOBELDC_04049 or AGOBELDC_00087 or AGOBELDC_00568 or AGOBELDC_01471

155. L-arginine transport via diffusion (extracellular to periplasm)
   L-argininium(1+) [extracellular space] ⇌ L-argininium(1+) [periplasm]
   Genes: AGOBELDC_04049 or AGOBELDC_00087 or AGOBELDC_00568 or AGOBELDC_01471

156. L-ascorbate transport via diffusion (extracellular to periplasm)
   L-ascorbic acid [extracellular space] ⇌ L-ascorbic acid [periplasm]
   Genes: AGOBELDC_04049 or AGOBELDC_00087 or AGOBELDC_00568 or AGOBELDC_01471

157. D-glycerate transport via diffusion (extracellular to periplasm)
   D-glycerate [extracellular space] ⇌ D-glycerate [periplasm]
   Genes: AGOBELDC_04049 or AGOBELDC_00087 or AGOBELDC_00568 or AGOBELDC_01471

158. Butyrate transport via diffusion (extracellular to periplasm)
   butyrate [extracellular space] ⇌ butyrate [periplasm]
   Genes: AGOBELDC_04049 or AGOBELDC_00087 or AGOBELDC_00568 or AGOBELDC_01471

159. choline transport via diffusion (extracellular to periplasm)
   choline [extracellular space] ⇌ choline [periplasm]
   Genes: AGOBELDC_04049 or AGOBELDC_00087 or AGOBELDC_00568 or AGOBELDC_01471

160. S-methyl-L-methionine transport via diffusion (extracellular to periplasm)
   S-methyl-L-methionine [extracellular space] ⇌ S-methyl-L-methionine [periplasm]
   Genes: AGOBELDC_04049 or AGOBELDC_00087 or AGOBELDC_00568 or AGOBELDC_01471

161. iron (III) transport via diffusion (extracellular to periplasm)
   iron(3+) [extracellular space] ⇌ iron(3+) [periplasm]
   Genes: AGOBELDC_04049 or AGOBELDC_00087 or AGOBELDC_00568 or AGOBELDC_01471

162. magnesium (Mg+2) transport via diffusion (extracellular to periplasm)
   magnesium(2+) [extracellular space] ⇌ magnesium(2+) [periplasm]
   Genes: AGOBELDC_04049 or AGOBELDC_00087 or AGOBELDC_00568 or AGOBELDC_01471

163. zinc (Zn+2) transport via diffusion (extracellular to periplasm)
   zinc(2+) [extracellular space] ⇌ zinc(2+) [periplasm]
   Genes: AGOBELDC_04049 or AGOBELDC_00087 or AGOBELDC_00568 or AGOBELDC_01471

164. cadmium (Cd+2) transport via diffusion (extracellular to periplasm)
   cadmium(2+) [extracellular space] ⇌ cadmium(2+) [periplasm]
   Genes: AGOBELDC_04049 or AGOBELDC_00087 or AGOBELDC_00568 or AGOBELDC_01471

165. CO2 transport via diffusion (extracellular to periplasm)
   CO2 [extracellular space] ⇌ CO2 [periplasm]
   Genes: AGOBELDC_04049 or AGOBELDC_00087 or AGOBELDC_00568 or AGOBELDC_01471

166. L-carnitine transport via diffusion (extracellular to periplasm)
   (R)-carnitine [extracellular space] ⇌ (R)-carnitine [periplasm]
   Genes: AGOBELDC_04049 or AGOBELDC_00087 or AGOBELDC_00568 or AGOBELDC_01471

167. cobalt (Co+2) transport via diffusion (extracellular to periplasm)
   cobalt(2+) [extracellular space] ⇌ cobalt(2+) [periplasm]
   Genes: AGOBELDC_04049 or AGOBELDC_00087 or AGOBELDC_00568 or AGOBELDC_01471

168. deoxyinosine transport via diffusion (extracellular to periplasm)
   2'-deoxyinosine [extracellular space] ⇌ 2'-deoxyinosine [periplasm]
   Genes: AGOBELDC_04049 or AGOBELDC_00087 or AGOBELDC_00568 or AGOBELDC_01471

169. dIMP transport via diffusion (extracellular to periplasm)
   2'-deoxyinosine 5'-phosphate(2-) [extracellular space] ⇌ 2'-deoxyinosine 5'-phosphate(2-) [periplasm]
   Genes: AGOBELDC_04049 or AGOBELDC_00087 or AGOBELDC_00568 or AGOBELDC_01471

170. Dimethyl sulfide transport via diffusion (extracellular to periplasm)
   dimethyl sulfide [extracellular space] ⇌ dimethyl sulfide [periplasm]
   Genes: AGOBELDC_04049 or AGOBELDC_00087 or AGOBELDC_00568 or AGOBELDC_01471

171. cytosine transport via diffusion (extracellular to periplasm)
   cytosine [extracellular space] ⇌ cytosine [periplasm]
   Genes: AGOBELDC_04049 or AGOBELDC_00087 or AGOBELDC_00568 or AGOBELDC_01471

172. Cyanate transport via diffusion (extracellular to periplasm)
   cyanate [extracellular space] ⇌ cyanate [periplasm]
   Genes: AGOBELDC_01471 or AGOBELDC_04049 or AGOBELDC_00087 or AGOBELDC_00568

173. mercury (Hg+2) transport via diffusion (extracellular to periplasm)
   mercury(2+) [extracellular space] ⇌ mercury(2+) [periplasm]
   Genes: AGOBELDC_04049 or AGOBELDC_00087 or AGOBELDC_00568 or AGOBELDC_01471

174. xanthosine transport via diffusion (extracellular to periplasm)
   xanthosine [extracellular space] ⇌ xanthosine [periplasm]
   Genes: AGOBELDC_04049 or AGOBELDC_00087 or AGOBELDC_00568 or AGOBELDC_01471

175. L-cysteine transport via diffusion (extracellular to periplasm)
   L-cysteine zwitterion [extracellular space] ⇌ L-cysteine zwitterion [periplasm]
   Genes: AGOBELDC_04049 or AGOBELDC_00087 or AGOBELDC_00568 or AGOBELDC_01471

176. cytidine transport via diffusion (extracellular to periplasm)
   cytidine [extracellular space] ⇌ cytidine [periplasm]
   Genes: AGOBELDC_04049 or AGOBELDC_00087 or AGOBELDC_00568 or AGOBELDC_01471

177. Dihydroxyacetone transport via diffusion (extracellular to periplasm)
   dihydroxyacetone [extracellular space] ⇌ dihydroxyacetone [periplasm]
   Genes: AGOBELDC_04049 or AGOBELDC_00087 or AGOBELDC_00568 or AGOBELDC_01471

178. ethanol transport via diffusion (extracellular to periplasm)
   ethanol [extracellular space] ⇌ ethanol [periplasm]
   Genes: AGOBELDC_04049 or AGOBELDC_00087 or AGOBELDC_00568 or AGOBELDC_01471

179. Decanoate transport via diffusion (extracellular to periplasm)
   decanoate [extracellular space] ⇌ decanoate [periplasm]
   Genes: AGOBELDC_04049 or AGOBELDC_00087 or AGOBELDC_00568 or AGOBELDC_01471

180. acetoacetate transport via diffusion (extracellular to periplasm)
   acetoacetate [extracellular space] ⇌ acetoacetate [periplasm]
   Genes: AGOBELDC_04049 or AGOBELDC_00087 or AGOBELDC_00568 or AGOBELDC_01471

181. deoxyguanosine transport via diffusion (extracellular to periplasm)
   2'-deoxyguanosine [extracellular space] ⇌ 2'-deoxyguanosine [periplasm]
   Genes: AGOBELDC_04049 or AGOBELDC_00087 or AGOBELDC_00568 or AGOBELDC_01471

182. h2s transport via diffusion (extracellular to periplasm)
   hydrogen sulfide [extracellular space] ⇌ hydrogen sulfide [periplasm]
   Genes: AGOBELDC_00568 or AGOBELDC_01471 or AGOBELDC_04049 or AGOBELDC_00087

183. tyramine transport via diffusion (extracellular to periplasm)
   tyraminium [extracellular space] ⇌ tyraminium [periplasm]
   Genes: AGOBELDC_04049 or AGOBELDC_00087 or AGOBELDC_00568 or AGOBELDC_01471

184. CMP transport via diffusion (extracellular to periplasm)
   cytidine 5'-monophosphate(2-) [extracellular space] ⇌ cytidine 5'-monophosphate(2-) [periplasm]
   Genes: AGOBELDC_04049 or AGOBELDC_00087 or AGOBELDC_00568 or AGOBELDC_01471

185. dUMP transport via diffusion (extracellular to periplasm)
   dUMP(2-) [extracellular space] ⇌ dUMP(2-) [periplasm]
   Genes: AGOBELDC_04049 or AGOBELDC_00087 or AGOBELDC_00568 or AGOBELDC_01471

186. XMP transport via diffusion (extracellular to periplasm)
   5'-xanthylate(2-) [extracellular space] ⇌ 5'-xanthylate(2-) [periplasm]
   Genes: AGOBELDC_04049 or AGOBELDC_00087 or AGOBELDC_00568 or AGOBELDC_01471

187. formaldehyde transport via diffusion (extracellular to periplasm)
   formaldehyde [extracellular space] ⇌ formaldehyde [periplasm]
   Genes: AGOBELDC_04049 or AGOBELDC_00087 or AGOBELDC_00568 or AGOBELDC_01471

188. copper (Cu+2) transport via diffusion (extracellular to periplasm)
   copper(2+) [extracellular space] ⇌ copper(2+) [periplasm]
   Genes: AGOBELDC_00568 or AGOBELDC_01471 or AGOBELDC_04049 or AGOBELDC_00087

189. chloride (Cl-1) transport via diffusion (extracellular to periplasm)
   chloride [extracellular space] ⇌ chloride [periplasm]
   Genes: AGOBELDC_04049 or AGOBELDC_00087 or AGOBELDC_00568 or AGOBELDC_01471

190. D-cysteine transport via diffusion (extracellular to periplasm)
   D-cysteine zwitterion [extracellular space] ⇌ D-cysteine zwitterion [periplasm]
   Genes: AGOBELDC_04049 or AGOBELDC_00087 or AGOBELDC_00568 or AGOBELDC_01471

191. GMP transport via diffusion (extracellular to periplasm)
   guanosine 5'-monophosphate(2-) [extracellular space] ⇌ guanosine 5'-monophosphate(2-) [periplasm]
   Genes: AGOBELDC_01471 or AGOBELDC_04049 or AGOBELDC_00087 or AGOBELDC_00568

192. IMP transport via diffusion (extracellular to periplasm)
   IMP(2-) [extracellular space] ⇌ IMP(2-) [periplasm]
   Genes: AGOBELDC_04049 or AGOBELDC_00087 or AGOBELDC_00568 or AGOBELDC_01471

193. glycero-3-phospho-1-inositol transport via diffusion (extracellular to periplasm)
   1-(sn-glycero-3-O-phosphonato)-1D-myo-inositol [extracellular space] ⇌ 1-(sn-glycero-3-O-phosphonato)-1D-myo-inositol [periplasm]
   Genes: AGOBELDC_04049 or AGOBELDC_00087 or AGOBELDC_00568 or AGOBELDC_01471

194. glycerophoglycerol transport via diffusion (extracellular to periplasm)
   sn-glycero-3-phosphoglycerol(1-) [extracellular space] ⇌ sn-glycero-3-phosphoglycerol(1-) [periplasm]
   Genes: AGOBELDC_04049 or AGOBELDC_00087 or AGOBELDC_00568 or AGOBELDC_01471

195. glycero-3-phosphoethanolamine transport via diffusion (extracellular to periplasm)
   glycerophosphatidylethanolamine [extracellular space] ⇌ glycerophosphatidylethanolamine [periplasm]
   Genes: AGOBELDC_00087 or AGOBELDC_00568 or AGOBELDC_01471 or AGOBELDC_04049

196. glycero-3-phosphocholine transport via diffusion (extracellular to periplasm)
   choline alfoscerate [extracellular space] ⇌ choline alfoscerate [periplasm]
   Genes: AGOBELDC_04049 or AGOBELDC_00087 or AGOBELDC_00568 or AGOBELDC_01471

197. UMP transport via diffusion (extracellular to periplasm)
   uridine 5'-monophosphate(2-) [extracellular space] ⇌ uridine 5'-monophosphate(2-) [periplasm]
   Genes: AGOBELDC_00087 or AGOBELDC_00568 or AGOBELDC_01471 or AGOBELDC_04049

198. D-glucose 1-phosphate transport via diffusion
   D-glucopyranose 1-phosphate(2-) [extracellular space] ⇌ D-glucopyranose 1-phosphate(2-) [periplasm]
   Genes: AGOBELDC_04049 or AGOBELDC_00087 or AGOBELDC_00568 or AGOBELDC_01471

199. shikimate transport via diffusion (extracellular to periplasm)
   shikimate [extracellular space] ⇌ shikimate [periplasm]
   Genes: AGOBELDC_04049 or AGOBELDC_00087 or AGOBELDC_00568 or AGOBELDC_01471

200. Manganese (Mn+2) transport via diffusion (extracellular to periplasm)
   manganese(2+) [extracellular space] ⇌ manganese(2+) [periplasm]
   Genes: AGOBELDC_04049 or AGOBELDC_00087 or AGOBELDC_00568 or AGOBELDC_01471

201. D-galactose 1-phosphate transport via diffusion (extracellular to periplasm)
   alpha-D-galactose 1-phosphate(2-) [extracellular space] ⇌ alpha-D-galactose 1-phosphate(2-) [periplasm]
   Genes: AGOBELDC_04049 or AGOBELDC_00087 or AGOBELDC_00568 or AGOBELDC_01471

202. superoxide anion transport via diffusion (extracellular to periplasm)
   superoxide [extracellular space] ⇌ superoxide [periplasm]
   Genes: AGOBELDC_00568 or AGOBELDC_01471 or AGOBELDC_04049 or AGOBELDC_00087

203. L-homoserine transport via diffusion (extracellular to periplasm)
   L-homoserine [extracellular space] ⇌ L-homoserine [periplasm]
   Genes: AGOBELDC_04049 or AGOBELDC_00087 or AGOBELDC_00568 or AGOBELDC_01471

204. SO2 transport via diffusion (extracellular to periplasm)
   sulfur dioxide [extracellular space] ⇌ sulfur dioxide [periplasm]
   Genes: AGOBELDC_04049 or AGOBELDC_00087 or AGOBELDC_00568 or AGOBELDC_01471

205. dAMP transport via diffusion (extracellular to periplasm)
   2'-deoxyadenosine 5'-monophosphate(2-) [extracellular space] ⇌ 2'-deoxyadenosine 5'-monophosphate(2-) [periplasm]
   Genes: AGOBELDC_04049 or AGOBELDC_00087 or AGOBELDC_00568 or AGOBELDC_01471

206. dCMP transport via diffusion (extracellular to periplasm)
   2'-deoxycytosine 5'-monophosphate(2-) [extracellular space] ⇌ 2'-deoxycytosine 5'-monophosphate(2-) [periplasm]
   Genes: AGOBELDC_04049 or AGOBELDC_00087 or AGOBELDC_00568 or AGOBELDC_01471

207. dGMP transport via diffusion (extracellular to periplasm)
   2'-deoxyguanosine 5'-monophosphate(2-) [extracellular space] ⇌ 2'-deoxyguanosine 5'-monophosphate(2-) [periplasm]
   Genes: AGOBELDC_04049 or AGOBELDC_00087 or AGOBELDC_00568 or AGOBELDC_01471

208. dTMP transport via diffusion (extracellular to periplasm)
   dTMP(2-) [extracellular space] ⇌ dTMP(2-) [periplasm]
   Genes: AGOBELDC_04049 or AGOBELDC_00087 or AGOBELDC_00568 or AGOBELDC_01471

209. O-Acetyl-L-serine transport via diffusion (extracellular to periplasm)
   O-acetyl-L-serine [extracellular space] ⇌ O-acetyl-L-serine [periplasm]
   Genes: AGOBELDC_00568 or AGOBELDC_01471 or AGOBELDC_04049 or AGOBELDC_00087

210. D-alanyl-D-alanine (DalaDala) transport via diffusion (extracellular to periplasm)
   D-alanyl-D-alanine zwitterion [extracellular space] ⇌ D-alanyl-D-alanine zwitterion [periplasm]
   Genes: AGOBELDC_04049 or AGOBELDC_00087 or AGOBELDC_00568 or AGOBELDC_01471

211. Malate transport via diffusion (extracellular to periplasm)
   (S)-malate(2-) [extracellular space] ⇌ (S)-malate(2-) [periplasm]
   Genes: AGOBELDC_04049 or AGOBELDC_00087 or AGOBELDC_00568 or AGOBELDC_01471

212. nitrate transport via diffusion (extracellular to periplasm)
   nitrate [extracellular space] ⇌ nitrate [periplasm]
   Genes: AGOBELDC_00568 or AGOBELDC_04049 or AGOBELDC_00087 or AGOBELDC_01471

213. ribose transport via diffusion (extracellular to periplasm)
   D-ribofuranose [extracellular space] ⇌ D-ribofuranose [periplasm]
   Genes: AGOBELDC_04049 or AGOBELDC_00087 or AGOBELDC_00568 or AGOBELDC_01471

214. Thiamine transport via diffusion (extracellular to periplasm)
   thiamine(1+) [extracellular space] ⇌ thiamine(1+) [periplasm]
   Genes: AGOBELDC_04049 or AGOBELDC_00087 or AGOBELDC_00568 or AGOBELDC_01471

215. L-xylulose transport via diffusion (extracellular to periplasm)
   L-xylulose [extracellular space] ⇌ L-xylulose [periplasm]
   Genes: AGOBELDC_04049 or AGOBELDC_00087 or AGOBELDC_00568 or AGOBELDC_01471

216. Allose transport via diffusion (extracellular to periplasm)
   aldehydo-D-allose [extracellular space] ⇌ aldehydo-D-allose [periplasm]
   Genes: AGOBELDC_00087 or AGOBELDC_04049 or AGOBELDC_00568 or AGOBELDC_01471

217. dihydroxyphenylacetaldehyde transport via diffusion (extracellular to periplasm)
   3,4-dihydroxyphenylacetaldehyde [extracellular space] ⇌ 3,4-dihydroxyphenylacetaldehyde [periplasm]
   Genes: AGOBELDC_04049 or AGOBELDC_00087 or AGOBELDC_00568 or AGOBELDC_01471

218. L-proline transport via diffusion (extracellular to periplasm)
   L-proline [extracellular space] ⇌ L-proline [periplasm]
   Genes: AGOBELDC_00568 or AGOBELDC_01471 or AGOBELDC_04049 or AGOBELDC_00087

219. guanosine transport via diffusion (extracellular to periplasm)
   guanosine [extracellular space] ⇌ guanosine [periplasm]
   Genes: AGOBELDC_04049 or AGOBELDC_00087 or AGOBELDC_00568 or AGOBELDC_01471

220. D-sorbitol transport via diffusion (extracellular to periplasm)
   D-glucitol [extracellular space] ⇌ D-glucitol [periplasm]
   Genes: AGOBELDC_04049 or AGOBELDC_00087 or AGOBELDC_00568 or AGOBELDC_01471

221. formate transport via diffusion (extracellular to periplasm)
   formate [extracellular space] ⇌ formate [periplasm]
   Genes: AGOBELDC_04049 or AGOBELDC_00087 or AGOBELDC_00568 or AGOBELDC_01471

222. alpha-ketoglutarate transport via diffusion (extracellular to periplasm)
   2-oxoglutarate(2-) [extracellular space] ⇌ 2-oxoglutarate(2-) [periplasm]
   Genes: AGOBELDC_04049 or AGOBELDC_00087 or AGOBELDC_00568 or AGOBELDC_01471

223. allantoin transport via diffusion (extracellular to periplasm)
   1-(5-hydroxy-2-oxo-2,3-dihydroimidazol-4-yl)urea [extracellular space] ⇌ 1-(5-hydroxy-2-oxo-2,3-dihydroimidazol-4-yl)urea [periplasm]
   Genes: AGOBELDC_04049 or AGOBELDC_00087 or AGOBELDC_00568 or AGOBELDC_01471

224. L-asparagine transport via diffusion (extracellular to periplasm)
   L-asparagine [extracellular space] ⇌ L-asparagine [periplasm]
   Genes: AGOBELDC_04049 or AGOBELDC_00087 or AGOBELDC_00568 or AGOBELDC_01471

225. propanal transport via diffusion (extracellular to periplasm)
   propanal [extracellular space] ⇌ propanal [periplasm]
   Genes: AGOBELDC_04049 or AGOBELDC_00087 or AGOBELDC_00568 or AGOBELDC_01471

226. calcium (Ca+2) transport via diffusion (extracellular to periplasm), EC 3.6.3.8
   calcium(2+) [extracellular space] ⇌ calcium(2+) [periplasm]
   Genes: AGOBELDC_04049 or AGOBELDC_00087 or AGOBELDC_00568 or AGOBELDC_01471

227. copper (Cu+1) transport via diffusion (extracellular to periplasm)
   copper(1+) [extracellular space] ⇌ copper(1+) [periplasm]
   Genes: AGOBELDC_04049 or AGOBELDC_00087 or AGOBELDC_00568 or AGOBELDC_01471

228. (R)-Propane-1,2-diol transport via diffusion (extracellular to periplasm)
   (R)-propane-1,2-diol [extracellular space] ⇌ (R)-propane-1,2-diol [periplasm]
   Genes: AGOBELDC_04049 or AGOBELDC_00087 or AGOBELDC_00568 or AGOBELDC_01471

229. L-Prolinylglycine transport via diffusion (extracellular to periplasm)
   L-prolinylglycine zwitterion [extracellular space] ⇌ L-prolinylglycine zwitterion [periplasm]
   Genes: AGOBELDC_04049 or AGOBELDC_00087 or AGOBELDC_00568 or AGOBELDC_01471

230. fructose 6-phosphate transport via diffusion (extracellular to periplasm)
   beta-D-fructofuranose 6-phosphate(2-) [extracellular space] ⇌ beta-D-fructofuranose 6-phosphate(2-) [periplasm]
   Genes: AGOBELDC_04049 or AGOBELDC_00087 or AGOBELDC_00568 or AGOBELDC_01471

231. D-glucosamine 6-phosphate transport via diffusion (extracellular to periplasm)
   alpha-D-glucosamine 6-phosphate(1-) [extracellular space] ⇌ alpha-D-glucosamine 6-phosphate(1-) [periplasm]
   Genes: AGOBELDC_04049 or AGOBELDC_00087 or AGOBELDC_00568 or AGOBELDC_01471

232. L-Cysteinylglycine transport via diffusion (extracellular to periplasm)
   L-cysteinylglycine zwitterion [extracellular space] ⇌ L-cysteinylglycine zwitterion [periplasm]
   Genes: AGOBELDC_04049 or AGOBELDC_00087 or AGOBELDC_00568 or AGOBELDC_01471

233. glutathione (ox) transport via diffusion (extracellular to periplasm)
   glutathione disulfide(2-) [extracellular space] ⇌ glutathione disulfide(2-) [periplasm]
   Genes: AGOBELDC_04049 or AGOBELDC_00087 or AGOBELDC_00568 or AGOBELDC_01471

234. glutathione transport via diffusion (extracellular to periplasm)
   glutathionate(1-) [extracellular space] ⇌ glutathionate(1-) [periplasm]
   Genes: AGOBELDC_04049 or AGOBELDC_00087 or AGOBELDC_00568 or AGOBELDC_01471

235. L-galactonate transport via diffusion (extracellular to periplasm)
   L-galactonate [extracellular space] ⇌ L-galactonate [periplasm]
   Genes: AGOBELDC_01471 or AGOBELDC_00568 or AGOBELDC_00087 or AGOBELDC_04049

236. D-Malate transport via diffusion (extracellular to periplasm)
   (R)-malate(2-) [extracellular space] ⇌ (R)-malate(2-) [periplasm]
   Genes: AGOBELDC_00568 or AGOBELDC_01471 or AGOBELDC_04049 or AGOBELDC_00087

237. Orotate transport via diffusion (extracellular to periplasm)
   orotate [extracellular space] ⇌ orotate [periplasm]
   Genes: AGOBELDC_00568 or AGOBELDC_00087 or AGOBELDC_01471 or AGOBELDC_04049

238. 5-Dehydro-D-gluconate transport via diffusion (extracellular to periplasm)
   5-dehydro-D-gluconate [extracellular space] ⇌ 5-dehydro-D-gluconate [periplasm]
   Genes: AGOBELDC_00568 or AGOBELDC_04049 or AGOBELDC_00087 or AGOBELDC_01471

239. tungstate transport via diffusion (extracellular to periplasm)
   tungstate [extracellular space] ⇌ tungstate [periplasm]
   Genes: AGOBELDC_00087 or AGOBELDC_01471 or AGOBELDC_00568 or AGOBELDC_04049

240. 5-Methylthio-D-ribose transport via proton diffusion (extracellular to periplasm)
   S-methyl-5-thio-D-ribofuranose [extracellular space] ⇌ S-methyl-5-thio-D-ribofuranose [periplasm]
   Genes: AGOBELDC_00568 or AGOBELDC_00087 or AGOBELDC_01471 or AGOBELDC_04049

241. propionate transport via diffusion
   propionate [extracellular space] ⇌ propionate [periplasm]
   Genes: AGOBELDC_04049 or AGOBELDC_00568 or AGOBELDC_00087 or AGOBELDC_01471

242. psicoselysine transporter via diffusion (extracellular)
   psicosyllysine(1+) [extracellular space] ⇌ psicosyllysine(1+) [periplasm]
   Genes: AGOBELDC_00087 or AGOBELDC_01471 or AGOBELDC_00568 or AGOBELDC_04049

243. thymine transport via diffusion (extracellular to periplasm)
   thymine [extracellular space] ⇌ thymine [periplasm]
   Genes: AGOBELDC_04049 or AGOBELDC_00568 or AGOBELDC_01471 or AGOBELDC_00087

244. L-alanyl-D-glutamate transport via diffusion (extracellular to periplasm)
   L-alanyl-D-glutamate(1-) [extracellular space] ⇌ L-alanyl-D-glutamate(1-) [periplasm]
   Genes: AGOBELDC_01471 or AGOBELDC_00568 or AGOBELDC_04049 or AGOBELDC_00087

245. 3-hydroxypropionate transport via diffusion (extracellular to periplasm)
   3-hydroxypropionate [extracellular space] ⇌ 3-hydroxypropionate [periplasm]
   Genes: AGOBELDC_00568 or AGOBELDC_00087 or AGOBELDC_01471 or AGOBELDC_04049

246. Minocycline transport via diffusion (extracellular to periplasm)
   minocycline zwitterion [extracellular space] ⇌ minocycline zwitterion [periplasm]
   Genes: AGOBELDC_00568 or AGOBELDC_04049 or AGOBELDC_00087 or AGOBELDC_01471

247. Doxorubicin transport via diffusion (extracellular to periplasm)
   doxorubicin [extracellular space] ⇌ doxorubicin [periplasm]
   Genes: AGOBELDC_00087 or AGOBELDC_01471 or AGOBELDC_00568 or AGOBELDC_04049

248. selenate transport via diffusion (extracellular to periplasm)
   selenate [extracellular space] ⇌ selenate [periplasm]
   Genes: AGOBELDC_00568 or AGOBELDC_00087 or AGOBELDC_01471 or AGOBELDC_04049

249. Methanol transport via diffusion (extracellular to periplasm)
   methanol [extracellular space] ⇌ methanol [periplasm]
   Genes: AGOBELDC_00087 or AGOBELDC_00568 or AGOBELDC_01471 or AGOBELDC_04049

250. Tetracycline transport via diffusion (extracellular to periplasm)
   tetracycline zwitterion [extracellular space] ⇌ tetracycline zwitterion [periplasm]
   Genes: AGOBELDC_00087 or AGOBELDC_04049 or AGOBELDC_00568 or AGOBELDC_01471

251. Chloramphenicol transport via diffusion (extracellular to periplasm)
   chloramphenicol [extracellular space] ⇌ chloramphenicol [periplasm]
   Genes: AGOBELDC_01471 or AGOBELDC_00087 or AGOBELDC_00568 or AGOBELDC_04049

252. L-alanyl-L-glutamate transport via diffusion (extracellular to periplasm)
   L-alanyl-L-glutamate(1-) [extracellular space] ⇌ L-alanyl-L-glutamate(1-) [periplasm]
   Genes: AGOBELDC_00568 or AGOBELDC_04049 or AGOBELDC_00087 or AGOBELDC_01471

253. selenite transport via diffusion (extracellular to periplasm)
   selenite(2-) [extracellular space] ⇌ selenite(2-) [periplasm]
   Genes: AGOBELDC_00568 or AGOBELDC_00087 or AGOBELDC_01471 or AGOBELDC_04049

254. D-tartrate transport via diffusion (extracellular to periplasm)
   D-tartrate(2-) [extracellular space] ⇌ D-tartrate(2-) [periplasm]
   Genes: AGOBELDC_00568 or AGOBELDC_01471 or AGOBELDC_04049 or AGOBELDC_00087

255. Biotin transport via diffusion (extracellular to periplasm)
   biotinate [extracellular space] ⇌ biotinate [periplasm]
   Genes: AGOBELDC_01471 or AGOBELDC_00568 or AGOBELDC_04049 or AGOBELDC_00087

256. arbutin transport via diffusion (extracellular to periplasm)
   hydroquinone O-beta-D-glucopyranoside [extracellular space] → hydroquinone O-beta-D-glucopyranoside [periplasm]
   Genes: AGOBELDC_01471 or AGOBELDC_00087 or AGOBELDC_00568 or AGOBELDC_04049

257. pyridoxal transport via diffusion (extracellular)
   pyridoxal [extracellular space] ⇌ pyridoxal [periplasm]
   Genes: AGOBELDC_01471 or AGOBELDC_00087 or AGOBELDC_00568 or AGOBELDC_04049

258. pyridoxine transport via diffusion (extracellular)
   pyridoxine [extracellular space] ⇌ pyridoxine [periplasm]
   Genes: AGOBELDC_01471 or AGOBELDC_00087 or AGOBELDC_00568 or AGOBELDC_04049

259. D-xylonate transport via diffusion (extracellular)
   D-xylonate [extracellular space] ⇌ D-xylonate [periplasm]
   Genes: AGOBELDC_00568 or AGOBELDC_00087 or AGOBELDC_01471

260. pyridoxamine transport via diffusion (extracellular)
   pyridoxaminium(1+) [extracellular space] ⇌ pyridoxaminium(1+) [periplasm]
   Genes: AGOBELDC_01471 or AGOBELDC_00087 or AGOBELDC_00568 or AGOBELDC_04049

261. Pseudouridine transport via diffusion (extracellular to periplasm)
   pseudouridine [extracellular space] ⇌ pseudouridine [periplasm]
   Genes: AGOBELDC_00087 or AGOBELDC_00568 or AGOBELDC_01471 or AGOBELDC_04049

262. chitobiose transport via diffusion (extracellular to periplasm)
   N,N'-diacetylchitobiose [extracellular space] ⇌ N,N'-diacetylchitobiose [periplasm]
   Genes: AGOBELDC_01471 or AGOBELDC_00087 or AGOBELDC_00568 or AGOBELDC_04049 or AGOBELDC_04430

263. D-carnitine transport via diffusion (extracellular to periplasm)
   (S)-carnitine [extracellular space] ⇌ (S)-carnitine [periplasm]
   Genes: AGOBELDC_00568 or AGOBELDC_01471 or AGOBELDC_04049 or AGOBELDC_00087

264. Cellobiose transport via diffusion (extracellular to periplasm)
   cellobiose [extracellular space] ⇌ cellobiose [periplasm]
   Genes: AGOBELDC_04049 or AGOBELDC_00568 or AGOBELDC_00087 or AGOBELDC_01471

265. uric acid transport
   7H-purine-2,6,8-triol [extracellular space] ⇌ 7H-purine-2,6,8-triol [periplasm]
   Genes: AGOBELDC_01471 or AGOBELDC_04049 or AGOBELDC_00087 or AGOBELDC_00568

266. Fluoride transport via diffusion
   fluoride [periplasm] ⇌ fluoride [extracellular space]
   Genes: AGOBELDC_04049 or AGOBELDC_00087 or AGOBELDC_01471 or AGOBELDC_00568

267. L cystine transport via diffusion extracellular to periplasm
   L-cystine [extracellular space] ⇌ L-cystine [periplasm]
   Genes: AGOBELDC_00087 or AGOBELDC_04049 or AGOBELDC_00568 or AGOBELDC_01471

268. Quinate transport via diffusion (extracellular to periplasm)
   (-)-quinic acid [extracellular space] ⇌ (-)-quinic acid [periplasm]
   Genes: AGOBELDC_01471 or AGOBELDC_00568 or AGOBELDC_04049 or AGOBELDC_00087

Subsystem: Transport, Outer Membrane Porin